One subsystem of SRR9205921.asm1 (Gibbons-Lab/2021_microbiome_course_data), a genome-scale metabolic model of an organism or community that the file does not name: 16 reactions and 19 genes.
The model file names no subsystems; reactions are grouped by the subsystem or pathway that their identifiers have in BiGG, VMH, KEGG or MetaCyc, so a group may be only a fragment of its pathway.

reaction | equation | compartment | EC | gene rule | PMID
AAAN | Acetaldehyde + Acetyl-CoA + H+ + NADH <=> S-acetoin + CoA + NAD+ | cytosol | - | k141_101_102 and k141_101_99 | -
Alcohol dehydrogenase (butanol) NADP depnedent | Butanol + NADP+ => Butanal + H+ + NADPH | cytosol | 1.1.1.-, 1.1.1.1, 1.1.1.188, 1.1.1.2, 1.1.1.21 | k141_72_54 | -
Butanol synthase | Butanal + H+ + NADH <=> 1-Butanol + NAD+ | cytosol | 1.1.1.- | k141_15_59 or k141_2_18 or k141_64_130 or k141_72_54 | -
Butanol synthase (NADPH) | Butanal + H+ + NADPH => 1-Butanol + NADP+ | cytosol | 1.1.1.-, 1.1.1.1, 1.1.1.188, 1.1.1.2, 1.1.1.21 | k141_72_54 | -
3-HYDROXYBUTYRATE-DEHYDROGENASE-RXN | (R)-3-Hydroxybutanoate + NAD+ <=> Acetoacetate + H+ + NADH | cytosol | 1.1.1.30 | k141_124_9 or k141_69_24 or k141_75_107 | -
R R  butanediol dehydrogenase | R R 2 3 Butanediol + NAD+ <=> R Acetoin + H+ + NADH | cytosol | 1.1.1.4 | k141_105_114 or k141_124_10 or k141_77_14 | -
Acetoin dehydrogenase | R Acetoin + NAD+ => Diacetyl + H+ + NADH | cytosol | 1.1.1.303 | k141_101_5 or k141_124_9 | -
ACTD_1 | Diacetyl + NADH + H+ => R Acetoin + NAD+ | cytosol | - | k141_9_47 | -
Acetoin dehydrogenase | R Acetoin + NADP+ => Diacetyl + H+ + NADPH | cytosol | - | k141_101_5 or k141_124_9 | -
SAOR | Diacetyl + NADH + H+ => S-acetoin + NAD+ | cytosol | - | k141_9_47 | -
Butyrate kinase | ATP + Butyrate (n-C4:0) <=> ADP + Butanoyl phosphate | cytosol | 2.7.2.7 | k141_75_75 | -
Phosphate butyryltransferase | Butanoyl-CoA + Phosphate <=> Butanoyl phosphate + CoA | cytosol | 2.3.1.19 | k141_120_93 or k141_75_74 | -
HCO3 equilibration reaction | CO2 + H2O <=> H+ + Bicarbonate | cytosol | 4.2.1.1 | k141_51_31 (can also be spontaneous) | -
T2ECR | Crotonoyl-CoA + H+ + NADPH => Butanoyl-CoA + NADP+ | cytosol | - | k141_79_67 | -
BNOCA | Butanoyl-CoA + H+ + NADPH => Butanal + CoA + NADP+ | cytosol | - | k141_72_54 | -
Butyryl-coA reductase (NADH) | Butanoyl-CoA + H+ + NADH => Butanal + CoA + NAD+ | cytosol | 1.2.1.10, 1.2.1.57, 1.2.1.87 | k141_72_54 | -

Subsystem: Butanoate metabolism